Transport [c, v] in Saccharomyces cerevisiae S288C
Subsystem of Model Exported from COBRA Toolbox (hongzhonglu/yeast_GEM_multi_omics_analysis), a genome-scale metabolic model of Saccharomyces cerevisiae S288C. It holds 44 reactions and 16 genes.

reaction | equation | compartment | EC | gene rule | PMID
reduced glutathione via ABC system | ATP + glutathione + H2O -> ADP + glutathione + H+ + phosphate | cytoplasm | - | YCF1 [YDR135C] | -
glutathione transport | glutathione (s_0750) <-> glutathione (s_0753) | cytoplasm | - | YCF1 [YDR135C] or BPT1 [YLL015W] | -
glycogen vacuolar 'transport' via autophagy | glycogen (s_0773) -> glycogen (s_0774) | cytoplasm | - | - | -
L-aspartate transport | H+ (s_0802) + L-aspartate (s_0977) -> H+ (s_0794) + L-aspartate (s_0973) | cytoplasm | - | AVT6 [YER119C] | -
L-glutamate transport | H+ (s_0802) + L-glutamate (s_0996) -> H+ (s_0794) + L-glutamate (s_0991) | cytoplasm | - | AVT6 [YER119C] | -
L-histidine transport, vacuolar | H+ (s_0802) + L-histidine (s_1006) -> H+ (s_0794) + L-histidine (s_1009) | cytoplasm | - | YPQ1 [YOL092W] or VBA2 [YBR293W] or VBA3 [YCL069W] or VBA1 [YMR088C] | -
L-lysine transport | H+ (s_0802) + L-lysine (s_1025) -> H+ (s_0794) + L-lysine (s_1028) | cytoplasm | - | YPQ1 [YOL092W] or VBA2 [YBR293W] or VBA3 [YCL069W] or VBA1 [YMR088C] | -
putrescine transport | H+ (s_0802) + putrescine (s_1389) <-> H+ (s_0794) + putrescine (s_1391) | cytoplasm | - | TPO1 [YLL028W] or TPO4 [YOR273C] | -
spermidine transport | H+ (s_0802) + spermidine (s_1439) <-> H+ (s_0794) + spermidine (s_1441) | cytoplasm | - | TPO1 [YLL028W] or TPO4 [YOR273C] | -
spermine transport | H+ (s_0802) + spermine (s_1442) <-> H+ (s_0794) + spermine (s_1444) | cytoplasm | - | TPO2 [YGR138C] or TPO1 [YLL028W] or TPO4 [YOR273C] or TPO3 [YPR156C] | -
H+ diffusion | H+ (s_0794) <-> H+ (s_0802) | cytoplasm | - | - | -
phosphate transport | phosphate (s_1322) <-> phosphate (s_1329) | cytoplasm | - | PHO91 [YNR013C] | -
trehalose vacuolar transport | trehalose (s_1520) <-> trehalose (s_1522) | cytoplasm | - | - | -
water diffusion | H2O (s_0803) <-> H2O (s_0810) | cytoplasm | - | - | -
Vacuolar cation-chloride cotransporter 1 (Vacuolar homolog of CCC family protein 1) | sodium (s_3775) + potassium (s_3776) + chloride (s_3777) <-> potassium (s_1373) + sodium (s_1437) + chloride (s_3778) | cytoplasm | - | VHC1 [YBR235W] | -
L-alanyl-L-glutamate transport in via proton symport | H+ (s_0794) + Ala-Glu (s_4038) <-> H+ (s_0802) + Ala-Glu (s_4039) | cytoplasm | - | - | -
Ala-Thr transport via proton symport | H+ (s_0794) + Ala-Thr (s_4041) <-> H+ (s_0802) + Ala-Thr (s_4042) | cytoplasm | - | - | -
Gly-Met transport via proton symport | H+ (s_0794) + Gly-Met (s_4086) <-> H+ (s_0802) + Gly-Met (s_4087) | cytoplasm | - | - | -
Gly-Gln transport via proton symport | H+ (s_0794) + Gly-Gln (s_4057) <-> H+ (s_0802) + Gly-Gln (s_4058) | cytoplasm | - | - | -
Ala-Gln transport via proton symport | H+ (s_0794) + Ala-Gln (s_4035) <-> H+ (s_0802) + Ala-Gln (s_4036) | cytoplasm | - | - | -
Ala-His transport via proton symport | H+ (s_0794) + Ala-His (s_4051) <-> H+ (s_0802) + Ala-His (s_4052) | cytoplasm | - | - | -
ala-L-asp-L transport via proton symport | H+ (s_0794) + Ala-Asp (s_4120) <-> H+ (s_0802) + Ala-Asp (s_4121) | cytoplasm | - | - | -
Gly-Glu transport via proton symport (cytosol to vacuole) | H+ (s_0794) + Gly-Glu (s_4060) <-> H+ (s_0802) + Gly-Glu (s_4061) | cytoplasm | - | - | -
L-methionine transport, vacuoluar | L-methionine (s_1029) <-> L-methionine (s_3758) | cytoplasm | - | - | -
L-threonine transport, vacuoluar | L-threonine (s_1045) <-> L-threonine (s_4043) | cytoplasm | - | - | -
Met-Ala transport via proton symport (cytosol to vacuole) | H+ (s_0794) + Met-Ala (s_4144) <-> H+ (s_0802) + Met-Ala (s_3757) | cytoplasm | - | - | -
Ala-Leu transport via proton symport (cytosol to vacuole) | H+ (s_0794) + Ala-Leu (s_4169) <-> H+ (s_0802) + Ala-Leu (s_3840) | cytoplasm | - | - | -
L-alanylglycine transport via proton antiport | H+ (s_0794) + Ala-Gly (s_4171) <-> H+ (s_0802) + Ala-Gly (s_3838) | cytoplasm | - | - | -
Gly-Asn transport via proton symport | H+ (s_0794) + Gly-Asn (s_4054) <-> H+ (s_0802) + Gly-Asn (s_4055) | cytoplasm | - | - | -
L-alanine transport in via proton symport | H+ (s_0794) + L-alanine (s_0955) <-> H+ (s_0802) + L-alanine (s_3759) | cytoplasm | - | - | -
Glycine transport (vacuole) | H+ (s_0794) + L-glycine (s_1003) <-> H+ (s_0802) + L-glycine (s_3839) | cytoplasm | - | - | -
ATP transport | ATP (s_0434) + ADP (s_3883) <-> ADP (s_0394) + ATP (s_3881) | cytoplasm | - | - | -
D-mannose 6-phosphate transport | D-mannose 6-phosphate (s_0574) <-> D-mannose 6-phosphate (s_3898) | cytoplasm | - | - | -
polyphosphate transport, v-c | H+ (s_0802) + polyphosphate (s_4290) <-> H+ (s_0794) + polyphosphate (s_4018) | cytoplasm | - | - | -
L-asparagine transport | H+ (s_0802) + L-asparagine (s_0969) -> H+ (s_0794) + L-asparagine (s_0972) | cytoplasm | - | AVT1 [YJR001W] | -
L-aspartate transport | H+ (s_0802) + L-asparagine (s_0972) -> H+ (s_0794) + L-asparagine (s_0969) | cytoplasm | - | AVT3 [YKL146W] or AVT4 [YNL101W] | -
L-glutamine transport | H+ (s_0802) + L-glutamine (s_0999) -> H+ (s_0794) + L-glutamine (s_1002) | cytoplasm | - | AVT1 [YJR001W] | -
L-glutamine transport | H+ (s_0802) + L-glutamine (s_1002) -> H+ (s_0794) + L-glutamine (s_0999) | cytoplasm | - | AVT3 [YKL146W] or AVT4 [YNL101W] | -
L-isoleucine transport | H+ (s_0802) + L-isoleucine (s_1016) -> H+ (s_0794) + L-isoleucine (s_1019) | cytoplasm | - | AVT1 [YJR001W] | -
L-isoleucine transport | H+ (s_0802) + L-isoleucine (s_1019) -> H+ (s_0794) + L-isoleucine (s_1016) | cytoplasm | - | AVT3 [YKL146W] or AVT4 [YNL101W] | -
L-leucine transport, vacuoluar | H+ (s_0802) + L-leucine (s_1021) -> H+ (s_0794) + L-leucine (s_1024) | cytoplasm | - | AVT1 [YJR001W] | -
L-leucine transport, vacuoluar | H+ (s_0802) + L-leucine (s_1024) -> H+ (s_0794) + L-leucine (s_1021) | cytoplasm | - | AVT3 [YKL146W] or AVT4 [YNL101W] | -
L-tyrosine transport | H+ (s_0802) + L-tyrosine (s_1051) -> H+ (s_0794) + L-tyrosine (s_1055) | cytoplasm | - | VBA2 [YBR293W] or AVT1 [YJR001W] | -
L-tyrosine transport | H+ (s_0802) + L-tyrosine (s_1055) -> H+ (s_0794) + L-tyrosine (s_1051) | cytoplasm | - | AVT3 [YKL146W] or AVT4 [YNL101W] | -

Genes: YCF1, BPT1, AVT1, AVT3, AVT4, AVT6, YPQ1, VBA2, VBA3, VBA1, TPO1, TPO4, TPO2, TPO3, PHO91, VHC1